D-Arginine and D-ornithine metabolism in Staphylococcus sp. SM3655
Subsystem of 2807625.3 (emmamglass/PATHGENN), a genome-scale metabolic model of Staphylococcus sp. SM3655. It holds 3 reactions and 2 genes.
The model file names no subsystems; reactions are grouped by the subsystem or pathway that their identifiers have in BiGG, VMH, KEGG or MetaCyc, so a group may be only a fragment of its pathway.
The model names genes by KEGG entries, such as sau:SA1980. These are probably homologs, not this organism's own genes.

1. Ornithine Racemase, EC 5.1.1.10, 5.1.1.12, 5.1.1.9
   Ornithine ⇌ D-Ornithine  (cytosol)
   Genes: sau:SA1980

2. D-Ornithine:2-oxoglutarate aminotransferase, EC 2.6.1.21
   D-Ornithine + 2-Oxo acid ⇌ 2-Oxo-5-aminovalerate + D-Amino acid  (cytosol)
   Genes: sac:SACOL1800

3. D-Arginine:2-oxoglutarate aminotransferase, EC 2.6.1.21
   D-Arginine + 2-Oxo acid ⇌ 2-Oxo-5-guanidinopentanoate + D-Amino acid  (cytosol)
   Genes: sac:SACOL1800